Cationic antimicrobial peptide (CAMP) resistance - Mesorhizobium sp. J8
KEGG pathway mesj01503
Organism: Mesorhizobium sp. J8 (Prokaryotes > Bacteria > Alphaproteobacteria > Mesorhizobium)
Projected from a reference pathway through KEGG orthologs, so not all of it need apply to this organism.
Class: Human Diseases > Drug resistance: antimicrobial

Cationic antimicrobial peptides (CAMPs) play an important role in host defense against microbial infection and are key components of the innate immune response. These are found among all classes of life ranging from prokaryotes to humans. In addition to the natural peptides, thousands of synthetic variants have been produced. CAMPs weaken the integrity of the bacterial inner and outer membranes and subsequently kill bacterial cells. On the other hand, bacteria have developed a number of mechanisms against CAMPs. These resistance mechanisms include decreased affinity to CAMPs by substitution of anionic cell surface constituents with cationic molecules; biosynthesis and crosslinking of cell envelope components; external trapping mechanisms that bind or neutralize the CAMPs by direct secretion of proteins, or the release of CAMPs binding molecules from the host cell surface; membrane efflux pumps; and production of peptidases.

Interactions and regulation (reference wiring, genes placed by orthology)
MJ8_18360 [acrA] group (MJ8_18360 [acrA], MJ8_38530 [acrA], MJ8_47100 [acrA], MJ8_58060 [acrA]) binds MJ8_18370 [acrB] group (MJ8_18370 [acrB], MJ8_38540 [acrB], MJ8_47110 [acrB], MJ8_58070 [acrB]).
The complex of MJ8_18360 [acrA] group + MJ8_18370 [acrB] group binds MJ8_39060 [tolC].
MJ8_34580 [lpxA] activates KDO2-lipid A.

Genes
MJ8_34580: acyl-[acyl-carrier-protein]--UDP-N-acetylglucosamine O-acyltransferase [K00677; EC 2.3.1.129]
MJ8_32130: N-acetylmuramoyl-L-alanine amidase AmiC [K01448; EC 3.5.1.28]
MJ8_18360: multidrug resistance protein MdtA [K03585]
MJ8_38530: multidrug efflux pump subunit AcrA [K03585]
MJ8_47100: multidrug resistance protein MdtA [K03585]
MJ8_58060: multidrug resistance protein MdtA [K03585]
MJ8_03980: periplasmic serine endoprotease DegP [K04771; EC 3.4.21.107]
MJ8_20940: periplasmic pH-dependent serine endoprotease DegQ [K04771; EC 3.4.21.107]
MJ8_42000: periplasmic serine endoprotease DegP [K04771; EC 3.4.21.107]
MJ8_46800: periplasmic pH-dependent serine endoprotease DegQ [K04771; EC 3.4.21.107]
MJ8_47640: periplasmic pH-dependent serine endoprotease DegQ [K04771; EC 3.4.21.107]
MJ8_39060: outer membrane efflux protein BepC [K12340]
MJ8_18370: efflux pump membrane transporter BepE [K18138]
MJ8_38540: multidrug efflux pump subunit AcrB [K18138]
MJ8_47110: multidrug resistance protein MdtC [K18138]
MJ8_58070: efflux pump membrane transporter BepE [K18138]
